Vitamin B6 metabolism in Salmonella enterica subsp enterica serovar Enteritidis str 648903 1 6
Subsystem of AGORA2 Salmonella enterica subsp enterica serovar Enteritidis str 648903 1 6, a genome-scale metabolic model of Salmonella enterica subsp enterica serovar Enteritidis str 648903 1 6, version 2.01. It holds 15 reactions and 20 genes.

1. Erythrose 4-phosphate dehydrogenase (E4PD), EC 1.2.1.72
   D-Erythrose 4-phosphate + H2O + NAD+ ⇌ 4-Phospho-D-erythronate + 2 H+ + NADH  (cytosol)
   Genes: 984226.3.518.peg or 984226.3.519.peg

2. Erythronate 4-phosphate (4per) dehydrogenase (PERD), EC 1.1.1.290
   4-Phospho-D-erythronate + NAD+ ⇌ H+ + NADH + 2-Oxo-3-hydroxy-4-phosphobutanoate  (cytosol)
   Genes: 984226.3.3937_3.peg

3. O-Phospho-4-hydroxy-L-threonine:2-oxoglutarate aminotransferase (OHPBAT), EC 2.6.1.52
   L-glutamate + 2-Oxo-3-hydroxy-4-phosphobutanoate ⇌ 2-Oxoglutarate + O-Phospho-4-hydroxy-L-threonine  (cytosol)
   Genes: 984226.3.346.peg

4. 4-Hydroxy-L-threonine synthase (4HTHRS), EC 4.2.3.1
   H2O + O-Phospho-4-hydroxy-L-threonine → 4-Hydroxy-L-threonine + phosphate  (cytosol)
   Genes: WP_000781109.1 or SEEE0316_RS34430

5. NAD-dependent threonine 4-phosphate dehydrogenase (PHTHRDH), EC 1.1.1.262
   NAD+ + O-Phospho-4-hydroxy-L-threonine ⇌ 2-Amino-3-oxo-4-phosphonooxybutyrate + H+ + NADH  (cytosol)
   Genes: 984226.3.1305_6.peg

6. 4-hydroxythreonine-4-phosphate dehydrogenase (AMOPBHL), EC 1.1.1.262
   2-Amino-3-oxo-4-phosphonooxybutyrate + H+ → 3-Amino-2-oxopropyl phosphate + CO2  (cytosol)
   Genes: SEEE0316_RS30720 or SEEE0316_RS30350

7. pyridoxine 5-phosphate synthase (PDX5PSYN), EC 2.6.99.2
   3-Amino-2-oxopropyl phosphate + 1-deoxy-D-xylulose 5-phosphate → 2 H2O + H+ + Pyridoxine 5-phosphate + phosphate  (cytosol)
   Genes: 984226.3.222.peg

8. Pyridoxine 5-Phosphate Oxidase (PDX5PO), EC 1.4.3.5
   O2 + Pyridoxine 5-phosphate → Hydrogen peroxide + Pyridoxal 5-phosphate  (cytosol)
   Genes: 984226.3.3314.peg

9. Pyridoxal 5-Phosphate Phosphatase (PYDXPP), EC 3.1.3.74
   H2O + Pyridoxal 5-phosphate → phosphate + Pyridoxal  (cytosol)
   Genes: 984226.3.3357_16.peg or 984226.3.798_16.peg

10. Pyridoxal Kinase (PYDXK), EC 2.7.1.35
   ATP + Pyridoxal → ADP + H+ + Pyridoxal 5-phosphate  (cytosol)
   Genes: 984226.3.2742_11.peg or 984226.3.3312_11.peg

11. pyridoxine 5-phosphate oxidase (anaerboic (PDX5PO2), EC 1.4.3.5
   NAD+ + Pyridoxine 5-phosphate → H+ + NADH + Pyridoxal 5-phosphate  (cytosol)

12. 4-(phosphonooxy)threonine:NAD oxidoreductase (POTOR)
   NAD+ + O-Phospho-4-hydroxy-L-threonine ⇌ 3-Amino-2-oxopropyl phosphate + CO2 + NADH  (cytosol)
   Genes: SEEE0316_RS30350 or SEEE0316_RS30720

13. Pyridoxamine Kinase (PYDAMK), EC 2.7.1.35
   ATP + Pyridoxamine → ADP + H+ + Pyridoxamine 5-phosphate  (cytosol)
   Genes: (SEEE0316_RS39965 or SEEE0316_RS37315) or (WP_000241685.1 or SEEE0316_RS34425)

14. Pyridoxamine 5-Phosphate Oxidase (PYAM5POr), EC 1.4.3.5
   H2O + O2 + Pyridoxamine 5-phosphate → Hydrogen peroxide + Ammonium + Pyridoxal 5-phosphate  (cytosol)
   Genes: SEEE0316_RS39975

15. Pyridoxine Kinase (PYDXNK), EC 2.7.1.35
   ATP + Pyridoxine → ADP + H+ + Pyridoxine 5-phosphate  (cytosol)
   Genes: (SEEE0316_RS39965 or SEEE0316_RS37315) or (SEEE0316_RS34425 or WP_000241685.1)

Genes: WP_000781109.1, SEEE0316_RS34430, SEEE0316_RS30720, SEEE0316_RS30350, 984226.3.518.peg, 984226.3.519.peg, 984226.3.346.peg, 984226.3.3314.peg, 984226.3.222.peg, 984226.3.3937_3.peg, 984226.3.1305_6.peg, SEEE0316_RS39975, SEEE0316_RS39965, SEEE0316_RS37315, WP_000241685.1, SEEE0316_RS34425, 984226.3.2742_11.peg, 984226.3.3312_11.peg, 984226.3.3357_16.peg, 984226.3.798_16.peg